A KEGG organism pathway
Organism: Candidatus Filomicrobium marinum W (Prokaryotes > Bacteria > Alphaproteobacteria > Filomicrobium)
Derived from the reference map by orthology, which does not show that the pathway is active here.

## Reactions
  trans-Cinnamate => cis-3-(3-Carboxyethenyl)-3,5-cyclohexadiene-1,2-diol. trans-Cinnamate + Oxygen + NADH + H+ <=> cis-3-(3-Carboxyethenyl)-3,5-cyclohexadiene-1,2-diol + NAD+ (R06783, EC 1.14.12.19). Catalysed by 3-phenylpropionate/trans-cinnamate dioxygenase ferredoxin reductase component: fdr (BN1229_v1_2293).
  5-Carboxy-2-pentenoyl-CoA => (3S)-3-Hydroxyadipyl-CoA. 5-Carboxy-2-pentenoyl-CoA + H2O <=> (3S)-3-Hydroxyadipyl-CoA (R06942, EC 4.2.1.17). Catalysed by enoyl-CoA hydratase: paaF (BN1229_v1_0808), fadB (BN1229_v1_1289).
  (3S)-3-Hydroxyadipyl-CoA => 3-Oxoadipyl-CoA. (3S)-3-Hydroxyadipyl-CoA + NAD+ <=> 3-Oxoadipyl-CoA + NADH + H+ (R06941, EC 1.1.1.157). Catalysed by 3-hydroxybutyryl-CoA dehydrogenase: BN1229_v1_0806, hbdA (BN1229_v1_1150).
  Phenylpropanoate => cis-3-(Carboxy-ethyl)-3,5-cyclo-hexadiene-1,2-diol. Phenylpropanoate + Oxygen + NADH + H+ <=> cis-3-(Carboxy-ethyl)-3,5-cyclo-hexadiene-1,2-diol + NAD+ (R06782, EC 1.14.12.19). Catalysed by 3-phenylpropionate/trans-cinnamate dioxygenase ferredoxin reductase component: fdr.
  Phenylacetyl-CoA => Phenylacetic acid. Phenylacetyl-CoA + H2O <=> Phenylacetic acid + CoA (R09840, EC 3.1.2.-). Catalysed by acyl-CoA thioesterase: BN1229_v1_2590.
  Phenylpyruvate <=> L-Phenylalanine. L-Phenylalanine + 2-Oxoglutarate <=> Phenylpyruvate + L-Glutamate (R00694, EC 2.6.1.1, 2.6.1.9). Catalysed by aspartate aminotransferase: aatA (BN1229_v1_3369); histidinol-phosphate aminotransferase: BN1229_v1_0497, hisC (BN1229_v1_2198).
  D-Phenylalanine <=> Phenylpyruvate. D-Phenylalanine + 2-Oxoglutarate <=> Phenylpyruvate + D-Glutamate (R01582, EC 2.6.1.21). Catalysed by D-alanine transaminase: BN1229_v1_2792.

The pathway described above: Phenylalanine metabolism - Candidatus Filomicrobium marinum W
KEGG pathway fil00360
Class: Metabolism > Amino acid metabolism
